Thiamine metabolism in Rahnella aquatilis HX2
Subsystem of AGORA2 Rahnella aquatilis HX2, a genome-scale metabolic model of Rahnella aquatilis HX2, version 2.01. It holds 9 reactions and 9 genes.

1. 4-amino-5-hydroxymethyl-2-methylpyrimidine synthetase (AHMMPS)
   5-amino-1-(5-phospho-D-ribosyl)imidazole + H2O → 4-Amino-5-hydroxymethyl-2-methylpyrimidine + glycolaldehyde + 0.5 O2 + phosphate  (cytosol)
   Genes: Q7S_RS20805
   MetaNetX MNXR80464

2. hydroxymethylpyrimidine kinase (ATP) (HMPK1), EC 2.7.1.49
   4-Amino-5-hydroxymethyl-2-methylpyrimidine + ATP → 4-Amino-2-methyl-5-phosphomethylpyrimidine + ADP + H+  (cytosol)
   Genes: Q7S_RS05130
   MetaNetX MNXR2985

3. phosphomethylpyrimidine kinase (PMPK), EC 2.7.4.7
   4-Amino-2-methyl-5-phosphomethylpyrimidine + ATP → 2-Methyl-4-amino-5-hydroxymethylpyrimidine diphosphate + ADP  (cytosol)
   Genes: Q7S_RS05130
   MetaNetX MNXR69768

4. thiamine-phosphate diphosphorylase (TMPPP), EC 2.5.1.3
   2-Methyl-4-amino-5-hydroxymethylpyrimidine diphosphate + 4-Methyl-5-(2-phosphoethyl)-thiazole + H+ → Diphosphate + Thiamin monophosphate  (cytosol)
   Genes: Q7S_RS20810
   MetaNetX MNXR55960

5. thiamine-phosphate kinase (TMPK), EC 2.7.4.16
   ATP + Thiamin monophosphate → ADP + Thiamine diphosphate  (cytosol)
   Genes: Q7S_RS16850

6. 4-amino-2-methyl-5-phosphomethylpyrimidine synthetase (AMPMS2)
   5-amino-1-(5-phospho-D-ribosyl)imidazole + H2O + NAD+ → 4-Amino-2-methyl-5-phosphomethylpyrimidine + 2 Formate + 3 H+ + NADH  (cytosol)
   MetaNetX MNXR68362

7. hydroxyethylthiazole kinase (HETZK), EC 2.7.1.50
   4-Methyl-5-(2-hydroxyethyl)-thiazole + ATP → 4-Methyl-5-(2-phosphoethyl)-thiazole + ADP + H+  (cytosol)
   Genes: Q7S_RS05125
   MetaNetX MNXR2946

8. thiazole phosphate synthesis (THZPSN)
   ATP + L-cysteine + 1-deoxy-D-xylulose 5-phosphate + L-tyrosine → 4-Hydroxy-benzyl alcohol + 4-Methyl-5-(2-phosphoethyl)-thiazole + L-alanine + AMP + CO2 + H2O + H+ + Diphosphate  (cytosol)
   Genes: Q7S_RS20815 and Q7S_RS20825 and unknown genes and Q7S_RS20820
   MetaNetX MNXR69971

9. thiamine kinase (TMK), EC 2.7.1.89
   ATP + Thiamin → ADP + H+ + Thiamin monophosphate  (cytosol)
   Genes: Q7S_RS14675